beta-Lactam resistance - Enterobacter sp. T2
KEGG pathway enz01501
Organism: Enterobacter sp. T2 (Prokaryotes > Bacteria > Enterobacteria > Enterobacter)
Derived from the reference map by orthology, which does not show that the pathway is active here.
Only part of this genome's gene assignments is listed here.
Class: Human Diseases > Drug resistance: antimicrobial

The beta-lactam antibiotics are the most widely used group of antibiotics, which exert their effect by interfering with the structural crosslinking of peptidoglycans in bacterial cell walls. Over the past decades, a rapid increase in the number of beta-lactam-resistant clinical isolates is observed. Bacterial resistance to beta-lactam antibiotics can be achieved by any of the following strategies: producing inactivating enzymes called beta-lactamases, altering the beta-lactam targets of penicillin-binding proteins (PBPs), reducing transport of beta-lactams into the periplasmic space via changes in porins, and using the mechanisms for exclusion of beta-lactams by way of efflux pumps. Resistance may result from intrinsic properties of organisms, through gene mutations, and through plasmid- and transposon-specified genes.

## Interactions and regulation (reference wiring, genes placed by orthology)
* Key: -> activation, -| inhibition, => induced expression, =| repressed expression, --- binding, -+- dissociation, ..> indirect effect, -/- lost interaction, ... state change.
* UDPMurNAc(oyl-L-Ala-D-gamma-Glu-L-Lys-D-Ala-D-Ala) -| G0034_01815 [ampR]
* blaACT -| beta-Lactam antibiotics
* beta-Lactam antibiotics -| mrcA; mrdA; ftsI/G0034_03625 [ftsI]; the complex of G0034_05530 [acrA] + tolC
* beta-Lactam antibiotics -> ampG; oppA group (oppA, oppB, oppC, oppF, G0034_07740 [oppA], G0034_12220 [oppA], G0034_12730 [oppD]) (indirect effect)
* oppA group -> nagZ (indirect effect)
* ampG -> nagZ (indirect effect)
* nagZ -| G0034_01815 [ampR] (indirect effect)

## Genes
* nagZ (G0034_08465): beta-N-acetylhexosaminidase [K01207; EC 3.2.1.52]
* G0034_05530: efflux RND transporter periplasmic adaptor subunit [K03585]
* G0034_03625: peptidoglycan glycosyltransferase FtsI [K03587; EC 3.4.16.4]
* ftsI (G0034_13415): peptidoglycan glycosyltransferase FtsI [K03587; EC 3.4.16.4]
* mrcA (G0034_21325): peptidoglycan glycosyltransferase/peptidoglycan DD-transpeptidase MrcA [K05366; EC 2.4.99.28, 3.4.16.4]
* mrdA (G0034_06085): peptidoglycan DD-transpeptidase MrdA [K05515; EC 3.4.16.4]
* ampG (G0034_04910): MFS transporter, PAT family, beta-lactamase induction signal transducer AmpG [K08218]
* oppF (G0034_12725): murein tripeptide/oligopeptide ABC transporter ATP binding protein OppF [K10823]
* tolC (G0034_19525): outer membrane protein [K12340]
* G0034_07740: oligopeptide ABC transporter substrate-binding protein OppA [K15580]
* G0034_12220: peptide ABC transporter substrate-binding protein [K15580]
* oppA (G0034_12745): oligopeptide ABC transporter substrate-binding protein OppA [K15580]
* oppB (G0034_12740): oligopeptide ABC transporter permease OppB [K15581]
* oppC (G0034_12735): oligopeptide ABC transporter permease OppC [K15582]
* G0034_12730: ABC transporter ATP-binding protein [K15583]
* G0034_01815: LysR family transcriptional regulator [K17850]
* G0034_12375: HAMP domain-containing histidine kinase [K18143; EC 2.7.13.3]
* blaACT (G0034_01810): ACT family cephalosporin-hydrolyzing class C beta-lactamase [K19215; EC 3.5.2.6]

## Related pathways
* Peptidoglycan biosynthesis
